One subsystem of Path2Models BMID000000142719, a genome-scale metabolic model of Pleurocapsa sp. PCC 7327: 3 reactions and 3 genes.
The model assigns no subsystems; reactions are grouped by the KEGG pathway of their KEGG reaction, so a group may be only a fragment of its pathway. Arrows are two-way because the pipeline did not curate directions.

1. 4-(2-Aminoethyl)-1,2-benzenediol:oxygen oxidoreductase(deaminating)(flavin-containing), EC 1.4.3.21, 1.4.3.4, 1.4.3.6, 1.4.9.2
   H2O + dopamine + dioxygen <=> 3,4-dihydroxyphenylacetaldehyde + NH4(+) + hydrogen peroxide  (intracellular)
   Genes: Ple7327_2725

2. L-Tyrosine:oxygen oxidoreductase (deaminating), EC 1.4.3.2
   H(+) + H2O + dioxygen + L-tyrosine zwitterion <=> H(+) + NH4(+) + 3-(4-hydroxyphenyl)pyruvate + hydrogen peroxide  (intracellular)
   Genes: Ple7327_3844 or Ple7327_4575

3. L-tyrosine:2-oxoglutarate aminotransferase, EC 2.6.1.1, 2.6.1.5, 2.6.1.57, 2.6.1.9
   2-oxoglutarate + L-tyrosine zwitterion <=> 3-(4-hydroxyphenyl)pyruvate + L-glutamate  (intracellular)
   Genes: Ple7327_3844 or Ple7327_4575

Genes: Ple7327_2725, Ple7327_3844, Ple7327_4575

Subsystem: Isoquinoline alkaloid biosynthesis